AGORA2 Lactobacillus murinus ASF361: Pentose phosphate pathway
Organism: Lactobacillus murinus ASF361
17 reactions and 14 genes.
Reactions are grouped by the subsystem they have in other AGORA2 strains.

- ATP + 2-deoxy-D-ribose → 2-deoxy-D-ribose 5-phosphate(2-) + ADP + H+ in the cytoplasm. Deoxyribokinase (EC 2.7.1.15), encoded by C822_RS06385 or C822_RS10235.
- 2-deoxy-D-ribose 5-phosphate(2-) ⇌ Acetaldehyde + Glyceraldehyde 3-phosphate in the cytoplasm. 2-Deoxy-D-ribose-5-phosphate acetaldehyde-lyase (EC 4.1.2.4), encoded by C822_RS01985.
- 2-Deoxy-D-ribose 1-phosphate ⇌ 2-deoxy-D-ribose 5-phosphate(2-) in the cytoplasm. 2-Deoxy-D-Ribose 1-Phosphate 1, 5-Phosphomutase Ec:5.4.2.7, encoded by C822_RS01980.
- beta-D-glucose 6-phosphate + NADP+ ⇌ 6-phospho-D-glucono-1,5-lactone + H+ + NADPH in the cytoplasm. beta-D-Glucose-6-phosphateNADP+ 1-oxoreductase (EC 1.1.1.49), encoded by C822_RS04945.
- 6-phospho-D-glucono-1,5-lactone + H2O → 6-Phospho-D-gluconate + H+ in the cytoplasm. 6-Phosphogluconolactonase (EC 3.1.1.31), encoded by C822_RS02780.
- 6-Phospho-D-gluconate + NADP+ → CO2 + NADPH + D-ribulose 5-phosphate(2-) in the cytoplasm. Phosphogluconate Dehydrogenase (EC 1.1.1.351, 1.1.1.44), encoded by C822_RS03990.
- D-ribulose 5-phosphate(2-) ⇌ D-xylulose 5-phosphate(2-) in the cytoplasm. Ribulose 5-Phosphate 3-Epimerase (EC 5.1.3.1), encoded by C822_RS00380.
- phosphate + D-xylulose 5-phosphate(2-) → Acetyl phosphate + Glyceraldehyde 3-phosphate + H2O in the cytoplasm. D-Xylulose 5-phosphate D-glyceraldehyde-3-phosphate-lyase (EC 4.1.2.22), encoded by C822_RS07540.
- alpha-D-Ribose 5-phosphate ⇌ D-ribulose 5-phosphate(2-) in the cytoplasm. Ribose-5-Phosphate Isomerase (EC 5.3.1.6), encoded by C822_RS10380.
- 6-Phospho-D-gluconate + NAD+ → CO2 + NADH + D-ribulose 5-phosphate(2-) in the cytoplasm. phosphogluconate dehydrogenase, NAD-dependent, encoded by C822_RS03990.
- D-Glucose 6-phosphate + NADP+ → 6-phospho-D-glucono-1,5-lactone + H+ + NADPH in the cytoplasm. glucose 6-phosphate dehydrogenase, encoded by C822_RS04945.
- ATP + Sedoheptulose 7-phosphate → ADP + H+ + Sedoheptulose 1,7-bisphosphate in the cytoplasm. ATPSedoheptulose 7-phosphate 1-phosphotransferase (EC 2.7.1.11), encoded by C822_RS01795.
- Sedoheptulose 1,7-bisphosphate ⇌ Dihydroxyacetone phosphate + D-Erythrose 4-phosphate in the cytoplasm. Sedoheptulose 1,7-bisphosphate D-glyceraldehyde-3-phosphate-lyase (EC 4.1.2.13), encoded by C822_RS10135.
- alpha-D-Ribose 1-phosphate ⇌ alpha-D-Ribose 5-phosphate in the cytoplasm. Phosphopentomutase (EC 5.4.2.-, 5.4.2.2, 5.4.2.7), encoded by C822_RS01980.
- ATP + alpha-D-Ribose 5-phosphate ⇌ AMP + H+ + 5-Phospho-alpha-D-ribose 1-diphosphate in the cytoplasm. Phosphoribosylpyrophosphate Synthetase (EC 2.7.6.1), encoded by C822_RS03635 or C822_RS09620.
- ATP + D-ribose → ADP + H+ + alpha-D-Ribose 5-phosphate in the cytoplasm. Ribokinase (EC 2.7.1.15), encoded by C822_RS10235 or C822_RS06385.
- ATP + L-Ribulose → ADP + H+ + L-Ribulose 5-phosphate in the cytoplasm. L-ribulokinase (L-ribulose) (EC 2.7.1.16), no gene assigned.

Genes: C822_RS06385, C822_RS10235, C822_RS01985, C822_RS10135, C822_RS04945, C822_RS03990, C822_RS01795, C822_RS02780, C822_RS01980, C822_RS03635, C822_RS09620, C822_RS00380, C822_RS10380, C822_RS07540